E_coli_K12_iJO1366 (ankueken/SCC): Methionine Metabolism
Organism: an organism or community that the file does not name
45 reactions and 15 genes.

reaction | equation | compartment | EC | gene rule | PMID
S-adenosylhomocysteine nucleosidase_k1 | S-Adenosyl-L-homocysteine [cytosol] + H2O [cytosol] + Enzyme_GPR_809 -> Enzyme_GPR_809_complex | several | 3.2.2.9 | b0159 | -
S-adenosylhomocysteine nucleosidase_k1 | Enzyme_GPR_809_complex -> S-Adenosyl-L-homocysteine [cytosol] + H2O [cytosol] + Enzyme_GPR_809 | several | 3.2.2.9 | b0159 | -
S-adenosylhomocysteine nucleosidase_k2 | Enzyme_GPR_809_complex -> Adenine [cytosol] + S-Ribosyl-L-homocysteine [cytosol] + Enzyme_GPR_809 | several | 3.2.2.9 | b0159 | -
S-ribosylhomocysteine cleavage enzyme_k1 | S-Ribosyl-L-homocysteine [cytosol] + Enzyme_GPR_1116 -> Enzyme_GPR_1116_complex | several | 4.4.1.21 | b2687 | -
S-ribosylhomocysteine cleavage enzyme_k1 | Enzyme_GPR_1116_complex -> S-Ribosyl-L-homocysteine [cytosol] + Enzyme_GPR_1116 | several | 4.4.1.21 | b2687 | -
S-ribosylhomocysteine cleavage enzyme_k2 | Enzyme_GPR_1116_complex -> 4,5-dihydroxy-2,3-pentanedione [cytosol] + L-Homocysteine [cytosol] + Enzyme_GPR_1116 | several | 4.4.1.21 | b2687 | -
4,5-dihydroxy-2,3-pentanedione cyclization (spontaneous)_k1 | 4,5-dihydroxy-2,3-pentanedione [cytosol] + Enzyme_GPR_1367 -> Enzyme_GPR_1367_complex | several | - | none (spontaneous) | -
4,5-dihydroxy-2,3-pentanedione cyclization (spontaneous)_k1 | Enzyme_GPR_1367_complex -> 4,5-dihydroxy-2,3-pentanedione [cytosol] + Enzyme_GPR_1367 | several | - | none (spontaneous) | -
methionine oxidation (spontaneous)_k1 | Hydrogen peroxide [cytosol] + L-Methionine [cytosol] + Enzyme_GPR_1367 -> Enzyme_GPR_1367_complex | several | - | none (spontaneous) | -
4,5-dihydroxy-2,3-pentanedione cyclization (spontaneous)_k2 | Enzyme_GPR_1367_complex -> (2R,4S)-2-methyl-2,4-dihydroxydihydrofuran-3-one [cytosol] + Enzyme_GPR_1367 | several | - | none (spontaneous) | -
methionine oxidation 2 (spontaneous)_k1 | Hydrogen peroxide [cytosol] + L-Methionine [cytosol] + Enzyme_GPR_1367 -> Enzyme_GPR_1367_complex | several | - | none (spontaneous) | -
methionine oxidation (spontaneous)_k1 | Enzyme_GPR_1367_complex -> Hydrogen peroxide [cytosol] + L-Methionine [cytosol] + Enzyme_GPR_1367 | several | - | none (spontaneous) | -
(2R,4S)-2-methyl-2,3,3,4-tetrahydroxytetrahydrofuran synthesis (spontaneous)_k1 | H2O [cytosol] + (2R,4S)-2-methyl-2,4-dihydroxydihydrofuran-3-one [cytosol] + Enzyme_GPR_1367 -> Enzyme_GPR_1367_complex | several | - | none (spontaneous) | -
methionine oxidation (spontaneous)_k2 | Enzyme_GPR_1367_complex -> H2O [cytosol] + L-Methionine Sulfoxide [cytosol] + Enzyme_GPR_1367 | several | - | none (spontaneous) | -
L-methionine-S-oxide reductase_k1 | L-Methionine Sulfoxide [cytosol] + Reduced thioredoxin [cytosol] + Enzyme_GPR_51 -> Enzyme_GPR_51_complex | several | 1.8.4.5 | (b4219 and b2582) or (b4219 and b3781) or (b3551 and b2582) or (b3551 and b3781) | -
L-methionine-S-oxide reductase_k1 | Enzyme_GPR_51_complex -> L-Methionine Sulfoxide [cytosol] + Reduced thioredoxin [cytosol] + Enzyme_GPR_51 | several | 1.8.4.5 | (b4219 and b2582) or (b4219 and b3781) or (b3551 and b2582) or (b3551 and b3781) | -
L-methionine-R-sulfoxide reductase_k1 | L-methionine-R-sulfoxide [cytosol] + Reduced thioredoxin [cytosol] + Enzyme_GPR_30 -> Enzyme_GPR_30_complex | several | 1.8.4.14 | (b1778 and b2582) or (b1778 and b3781) | -
L-methionine-R-sulfoxide reductase_k1 | Enzyme_GPR_30_complex -> L-methionine-R-sulfoxide [cytosol] + Reduced thioredoxin [cytosol] + Enzyme_GPR_30 | several | 1.8.4.14 | (b1778 and b2582) or (b1778 and b3781) | -
L-methionine-R-sulfoxide reductase_k2 | Enzyme_GPR_30_complex -> H2O [cytosol] + L-Methionine [cytosol] + Oxidized thioredoxin [cytosol] + Enzyme_GPR_30 | several | 1.8.4.14 | (b1778 and b2582) or (b1778 and b3781) | -
methionine adenosyltransferase_k1 | ATP [cytosol] + H2O [cytosol] + L-Methionine [cytosol] + Enzyme_GPR_1152 -> Enzyme_GPR_1152_complex | several | 2.5.1.6 | b2942 | -
methionine adenosyltransferase_k1 | Enzyme_GPR_1152_complex -> ATP [cytosol] + H2O [cytosol] + L-Methionine [cytosol] + Enzyme_GPR_1152 | several | 2.5.1.6 | b2942 | -
methionine adenosyltransferase_k2 | Enzyme_GPR_1152_complex -> S-Adenosyl-L-methionine [cytosol] + Phosphate [cytosol] + Diphosphate [cytosol] + Enzyme_GPR_1152 | several | 2.5.1.6 | b2942 | -
homocysteine S-methyltransferase_k1 | S-Adenosyl-L-methionine [cytosol] + L-Homocysteine [cytosol] + Enzyme_GPR_827 -> Enzyme_GPR_827_complex | several | 2.1.1.10 | b0261 | -
homocysteine S-methyltransferase_k1 | Enzyme_GPR_827_complex -> S-Adenosyl-L-methionine [cytosol] + L-Homocysteine [cytosol] + Enzyme_GPR_827 | several | 2.1.1.10 | b0261 | -
Homocysteine Methyltransferase_k1 | L-Homocysteine [cytosol] + S-Methyl-L-methionine [cytosol] + Enzyme_GPR_827 -> Enzyme_GPR_827_complex | several | 2.1.1.10 | b0261 | -
homocysteine S-methyltransferase_k2 | Enzyme_GPR_827_complex -> S-Adenosyl-L-homocysteine [cytosol] + H+ [cytosol] + L-Methionine [cytosol] + Enzyme_GPR_827 | several | 2.1.1.10 | b0261 | -
Homocysteine Methyltransferase_k1 | Enzyme_GPR_827_complex -> L-Homocysteine [cytosol] + S-Methyl-L-methionine [cytosol] + Enzyme_GPR_827 | several | 2.1.1.10 | b0261 | -
methionine synthase_k1 | 5-Methyltetrahydrofolate [cytosol] + L-Homocysteine [cytosol] + Enzyme_GPR_318 -> Enzyme_GPR_318_complex | several | 2.1.1.13 | b4019 or b3829 | -
methionine synthase_k1 | Enzyme_GPR_318_complex -> 5-Methyltetrahydrofolate [cytosol] + L-Homocysteine [cytosol] + Enzyme_GPR_318 | several | 2.1.1.13 | b4019 or b3829 | -
methionine synthase_k2 | Enzyme_GPR_318_complex -> H+ [cytosol] + L-Methionine [cytosol] + 5,6,7,8-Tetrahydrofolate [cytosol] + Enzyme_GPR_318 | several | 2.1.1.13 | b4019 or b3829 | -
Homocysteine Methyltransferase_k2 | Enzyme_GPR_827_complex -> H+ [cytosol] + 2 L-Methionine [cytosol] + Enzyme_GPR_827 | several | 2.1.1.10 | b0261 | -
L-methionine-S-oxide reductase_k2 | Enzyme_GPR_51_complex -> H2O [cytosol] + L-Methionine [cytosol] + Oxidized thioredoxin [cytosol] + Enzyme_GPR_51 | several | 1.8.4.5 | (b4219 and b2582) or (b4219 and b3781) or (b3551 and b2582) or (b3551 and b3781) | -
methionine oxidation 2 (spontaneous)_k1 | Enzyme_GPR_1367_complex -> Hydrogen peroxide [cytosol] + L-Methionine [cytosol] + Enzyme_GPR_1367 | several | - | none (spontaneous) | -
methionine oxidation 2 (spontaneous)_k2 | Enzyme_GPR_1367_complex -> H2O [cytosol] + L-methionine-R-sulfoxide [cytosol] + Enzyme_GPR_1367 | several | - | none (spontaneous) | -
(2R,4S)-2-methyl-2,3,3,4-tetrahydroxytetrahydrofuran synthesis (spontaneous)_k1 | Enzyme_GPR_1367_complex -> H2O [cytosol] + (2R,4S)-2-methyl-2,4-dihydroxydihydrofuran-3-one [cytosol] + Enzyme_GPR_1367 | several | - | none (spontaneous) | -
(2R,4S)-2-methyl-2,3,3,4-tetrahydroxytetrahydrofuran synthesis (spontaneous)_k2 | Enzyme_GPR_1367_complex -> (2R,4S)-2-methyl-2,3,3,4-tetrahydroxytetrahydrofuran [cytosol] + Enzyme_GPR_1367 | several | - | none (spontaneous) | -
cystathionine b-lyase_k1 | L-Cystathionine [cytosol] + H2O [cytosol] + Enzyme_GPR_162 -> Enzyme_GPR_162_complex | several | 4.4.1.8 | b1622 or b3008 | -
cystathionine b-lyase_k1 | Enzyme_GPR_162_complex -> L-Cystathionine [cytosol] + H2O [cytosol] + Enzyme_GPR_162 | several | 4.4.1.8 | b1622 or b3008 | -
cystathionine b-lyase_k2 | Enzyme_GPR_162_complex -> L-Homocysteine [cytosol] + Ammonium [cytosol] + Pyruvate [cytosol] + Enzyme_GPR_162 | several | 4.4.1.8 | b1622 or b3008 | -
homoserine O-succinyltransferase_k1 | L-Homoserine [cytosol] + Succinyl-CoA [cytosol] + Enzyme_GPR_1310 -> Enzyme_GPR_1310_complex | several | 2.3.1.46 | b4013 | -
homoserine O-succinyltransferase_k1 | Enzyme_GPR_1310_complex -> L-Homoserine [cytosol] + Succinyl-CoA [cytosol] + Enzyme_GPR_1310 | several | 2.3.1.46 | b4013 | -
homoserine O-succinyltransferase_k2 | Enzyme_GPR_1310_complex -> Coenzyme A [cytosol] + O-Succinyl-L-homoserine [cytosol] + Enzyme_GPR_1310 | several | 2.3.1.46 | b4013 | -
O-succinylhomoserine lyase (L-cysteine)_k1 | L-Cysteine [cytosol] + O-Succinyl-L-homoserine [cytosol] + Enzyme_GPR_1293 -> Enzyme_GPR_1293_complex | several | 4.2.99.9 | b3939 | -
O-succinylhomoserine lyase (L-cysteine)_k1 | Enzyme_GPR_1293_complex -> L-Cysteine [cytosol] + O-Succinyl-L-homoserine [cytosol] + Enzyme_GPR_1293 | several | 4.2.99.9 | b3939 | -
O-succinylhomoserine lyase (L-cysteine)_k2 | Enzyme_GPR_1293_complex -> L-Cystathionine [cytosol] + H+ [cytosol] + Succinate [cytosol] + Enzyme_GPR_1293 | several | 4.2.99.9 | b3939 | -

Genes: b0159, b1622, b3008, b0261, b4013, b2942, b4019, b3829, b4219, b2582, b3781, b3551, b1778, b2687, b3939